Biosynthesis of cofactors - Alteromonas naphthalenivorans (part 1 of 2)
KEGG pathway alt01240
Organism: Alteromonas naphthalenivorans (Prokaryotes > Bacteria > other Gammaproteobacteria > Alteromonas)
Genes are placed on KEGG's reference pathway by orthology. The organism may not use every step.
Class: Pathway map

Heme biosynthesis, plants and bacteria, glutamate => heme (module M00121, complete in this genome)
Step 1: L-Glutamate => L-Glutamyl-tRNA(Glu). tRNA(Glu) + L-Glutamate + ATP <=> L-Glutamyl-tRNA(Glu) + Diphosphate + AMP (R05578, EC 6.1.1.17). Catalysed by glutamyl-tRNA synthetase: gltX (ambt_11755).
Step 2: L-Glutamyl-tRNA(Glu) => (S)-4-Amino-5-oxopentanoate. L-Glutamyl-tRNA(Glu) + NADPH + H+ <=> (S)-4-Amino-5-oxopentanoate + tRNA(Glu) + NADP+ (R04109, EC 1.2.1.70). Catalysed by glutamyl-tRNA reductase: ambt_11165.
Step 3: (S)-4-Amino-5-oxopentanoate => 5-Aminolevulinate. 5-Aminolevulinate <=> (S)-4-Amino-5-oxopentanoate (R02272, EC 5.4.3.8). Catalysed by glutamate-1-semialdehyde 2,1-aminomutase: ambt_16305.
Step 4: 5-Aminolevulinate => Porphobilinogen. 2 5-Aminolevulinate <=> Porphobilinogen + 2 H2O (R00036, EC 4.2.1.24). Catalysed by porphobilinogen synthase: ambt_15885.
Step 5: Porphobilinogen => Hydroxymethylbilane. 4 Porphobilinogen + H2O <=> Hydroxymethylbilane + 4 Ammonia (R00084, EC 2.5.1.61). Catalysed by hydroxymethylbilane synthase: hemC (ambt_18335).
Step 6: Hydroxymethylbilane => Uroporphyrinogen III. Hydroxymethylbilane <=> Uroporphyrinogen III + H2O (R03165, EC 4.2.1.75). Catalysed by uroporphyrinogen-III synthase: ambt_18340.
Step 7: Uroporphyrinogen III => Coproporphyrinogen III. Uroporphyrinogen III <=> Coproporphyrinogen III + 4 CO2 (R03197, EC 4.1.1.37). Catalysed by uroporphyrinogen decarboxylase: ambt_19900.
Step 8: Coproporphyrinogen III => Protoporphyrinogen IX. Coproporphyrinogen III + Oxygen <=> Protoporphyrinogen IX + 2 CO2 + 2 H2O (R03220, EC 1.3.3.3). Catalysed by coproporphyrinogen III oxidase: ambt_00135. Alternatively: Coproporphyrinogen III + 2 S-Adenosyl-L-methionine <=> Protoporphyrinogen IX + 2 CO2 + 2 L-Methionine + 2 5'-Deoxyadenosine (R06895, EC 1.3.98.3). Catalysed by oxygen-independent coproporphyrinogen III oxidase: ambt_06505.
Step 9: Protoporphyrinogen IX => Protoporphyrin. Protoporphyrinogen IX + 3 Acceptor <=> Protoporphyrin + 3 Reduced acceptor (R12605, EC 1.3.99.-). Catalysed by protoporphyrinogen IX oxidase: ambt_01520.
Step 10: Protoporphyrin => Heme. Protoporphyrin + Fe2+ <=> Heme + 2 H+ (R00310, EC 4.98.1.1). Catalysed by protoporphyrin/coproporphyrin ferrochelatase: ambt_19835.

Riboflavin biosynthesis, plants and bacteria, GTP => riboflavin/FMN/FAD (module M00125, complete in this genome)
Step 1: GTP => 2,5-Diamino-6-(5-phospho-D-ribosylamino)pyrimidin-4(3H)-one. GTP + 4 H2O <=> Formate + 2,5-Diamino-6-(5-phospho-D-ribosylamino)pyrimidin-4(3H)-one + 2 Orthophosphate (R00425, EC 3.5.4.25). Catalysed by GTP cyclohydrolase II: ambt_18145; 3,4-dihydroxy 2-butanone 4-phosphate synthase / GTP cyclohydrolase II: ambt_04365.
Step 2: 2,5-Diamino-6-(5-phospho-D-ribosylamino)pyrimidin-4(3H)-one => 5-Amino-6-(5'-phosphoribosylamino)uracil. 2,5-Diamino-6-(5-phospho-D-ribosylamino)pyrimidin-4(3H)-one + H2O <=> 5-Amino-6-(5'-phosphoribosylamino)uracil + Ammonia (R03459, EC 3.5.4.26). Catalysed by diaminohydroxyphosphoribosylaminopyrimidine deaminase / 5-amino-6-(5-phosphoribosylamino)uracil reductase: ambt_04355.
Step 3: 5-Amino-6-(5'-phosphoribosylamino)uracil => 5-Amino-6-(5'-phospho-D-ribitylamino)uracil. 5-Amino-6-(5'-phospho-D-ribitylamino)uracil + NADP+ <=> 5-Amino-6-(5'-phosphoribosylamino)uracil + NADPH + H+ (R03458, EC 1.1.1.193). Catalysed by diaminohydroxyphosphoribosylaminopyrimidine deaminase / 5-amino-6-(5-phosphoribosylamino)uracil reductase: ambt_04355.
Step 4: 5-Amino-6-(5'-phospho-D-ribitylamino)uracil => 5-Amino-6-(1-D-ribitylamino)uracil. 5-Amino-6-(5'-phospho-D-ribitylamino)uracil + H2O <=> 5-Amino-6-(1-D-ribitylamino)uracil + Orthophosphate (R07280, EC 3.1.3.104). Catalysed by FMN hydrolase / 5-amino-6-(5-phospho-D-ribitylamino)uracil phosphatase: ambt_17495.
Step 5: New starting compound: D-Ribulose 5-phosphate => L-3,4-Dihydroxybutan-2-one 4-phosphate. D-Ribulose 5-phosphate <=> L-3,4-Dihydroxybutan-2-one 4-phosphate + Formate (R07281, EC 4.1.99.12). Catalysed by 3,4-dihydroxy 2-butanone 4-phosphate synthase / GTP cyclohydrolase II: ambt_04365.
Step 6: 5-Amino-6-(1-D-ribitylamino)uracil + L-3,4-Dihydroxybutan-2-one 4-phosphate => 6,7-Dimethyl-8-(D-ribityl)lumazine. 5-Amino-6-(1-D-ribitylamino)uracil + L-3,4-Dihydroxybutan-2-one 4-phosphate <=> 6,7-Dimethyl-8-(D-ribityl)lumazine + 2 H2O + Orthophosphate (R04457, EC 2.5.1.78). Catalysed by 6,7-dimethyl-8-ribityllumazine synthase: ribH (ambt_04370).
Step 7: 6,7-Dimethyl-8-(D-ribityl)lumazine => Riboflavin. 2 6,7-Dimethyl-8-(D-ribityl)lumazine <=> Riboflavin + 5-Amino-6-(1-D-ribitylamino)uracil (R00066, EC 2.5.1.9). Catalysed by riboflavin synthase: ambt_04360.
Step 8: Riboflavin => FMN. ATP + Riboflavin <=> ADP + FMN (R00549, EC 2.7.1.26). Catalysed by riboflavin kinase / FMN adenylyltransferase: ambt_04135.
Step 9: FMN => FAD. ATP + FMN <=> Diphosphate + FAD (R00161, EC 2.7.7.2). Catalysed by riboflavin kinase / FMN adenylyltransferase: ambt_04135.

Ubiquinone biosynthesis, prokaryotes, chorismate (+ polyprenyl-PP) => ubiquinol (module M00117, complete in this genome)
Step 1: Chorismate <=> 4-Hydroxybenzoate. 4-Hydroxybenzoate + Pyruvate <=> Chorismate (R01302, EC 4.1.3.40). Catalysed by chorismate lyase: ambt_18645.
Step 2: 4-Hydroxybenzoate + all-trans-Polyprenyl diphosphate => 4-Hydroxy-3-polyprenylbenzoate. all-trans-Polyprenyl diphosphate + 4-Hydroxybenzoate <=> 4-Hydroxy-3-polyprenylbenzoate + Diphosphate (R05000, EC 2.5.1.39). Catalysed by 4-hydroxybenzoate polyprenyltransferase: ambt_18640.
Step 3: 4-Hydroxy-3-polyprenylbenzoate => 2-Polyprenylphenol. 2-Polyprenylphenol + CO2 <=> 4-Hydroxy-3-polyprenylbenzoate (R04985, EC 4.1.1.98). Catalysed by 4-hydroxy-3-polyprenylbenzoate decarboxylase: ambt_19170; flavin prenyltransferase: ambt_17445.
Step 4: 2-Polyprenylphenol => 2-Polyprenyl-6-hydroxyphenol. 2-Polyprenylphenol + NADPH + H+ + Oxygen <=> 2-Polyprenyl-6-hydroxyphenol + NADP+ + H2O (R08768, EC 1.14.13.240). Catalysed by 2-polyprenylphenol 6-hydroxylase: ambt_02430.
Step 5: 2-Polyprenyl-6-hydroxyphenol => 2-Polyprenyl-6-methoxyphenol. 2-Polyprenyl-6-hydroxyphenol + S-Adenosyl-L-methionine <=> 2-Polyprenyl-6-methoxyphenol + S-Adenosyl-L-homocysteine (R08769, EC 2.1.1.222). Catalysed by 2-polyprenyl-6-hydroxyphenyl methylase / 3-demethylubiquinone-9 3-methyltransferase: ambt_08535, ambt_19810.
Step 6: 2-Polyprenyl-6-methoxyphenol => 2-Methoxy-6-all-trans-polyprenyl-1,4-benzoquinol. 2-Polyprenyl-6-methoxyphenol + Oxygen <=> 2-Methoxy-6-all-trans-polyprenyl-1,4-benzoquinol + H2O (R12658, EC 1.14.13.-). Catalysed by 2-octaprenyl-6-methoxyphenol hydroxylase: ambt_02425.
Step 7: 2-Methoxy-6-all-trans-polyprenyl-1,4-benzoquinol => 5-Methoxy-2-methyl-3-(all-trans-polyprenyl)benzene-1,4-diol. S-Adenosyl-L-methionine + 2-Methoxy-6-all-trans-polyprenyl-1,4-benzoquinol <=> S-Adenosyl-L-homocysteine + 5-Methoxy-2-methyl-3-(all-trans-polyprenyl)benzene-1,4-diol (R09737, EC 2.1.1.201). Catalysed by demethylmenaquinone methyltransferase / 2-methoxy-6-polyprenyl-1,4-benzoquinol methylase: ambt_19255.
Step 8: 5-Methoxy-2-methyl-3-(all-trans-polyprenyl)benzene-1,4-diol => 3-Demethylubiquinol. 5-Methoxy-2-methyl-3-(all-trans-polyprenyl)benzene-1,4-diol + Reduced acceptor + Oxygen <=> 3-Demethylubiquinol + Acceptor + H2O (R12067, EC 1.14.99.60). Catalysed by 3-demethoxyubiquinol 3-hydroxylase: ambt_11395.
Step 9: 3-Demethylubiquinol => Ubiquinol. S-Adenosyl-L-methionine + 3-Demethylubiquinol <=> S-Adenosyl-L-homocysteine + Ubiquinol (R12657, EC 2.1.1.64). Catalysed by 2-polyprenyl-6-hydroxyphenyl methylase / 3-demethylubiquinone-9 3-methyltransferase: ambt_08535, ambt_19810.

Tetrahydrofolate biosynthesis, GTP => THF (module M00126, complete in this genome)
Step 1: GTP => Formamidopyrimidine nucleoside triphosphate. GTP + H2O <=> Formamidopyrimidine nucleoside triphosphate (R00428, EC 3.5.4.16). Catalysed by GTP cyclohydrolase IA: ambt_19735.
Step 2: Formamidopyrimidine nucleoside triphosphate => 2,5-Diaminopyrimidine nucleoside triphosphate. Formamidopyrimidine nucleoside triphosphate + H2O <=> 2,5-Diaminopyrimidine nucleoside triphosphate + Formate (R05046, EC 3.5.4.16). Catalysed by GTP cyclohydrolase IA: ambt_19735.
Step 3: 2,5-Diaminopyrimidine nucleoside triphosphate <=> 2,5-Diamino-6-(5'-triphosphoryl-3',4'-trihydroxy-2'-oxopentyl)-amino-4-oxopyrimidine (R05048, EC 3.5.4.16). Catalysed by GTP cyclohydrolase IA: ambt_19735.
Step 4: 2,5-Diamino-6-(5'-triphosphoryl-3',4'-trihydroxy-2'-oxopentyl)-amino-4-oxopyrimidine => 7,8-Dihydroneopterin 3'-triphosphate. 7,8-Dihydroneopterin 3'-triphosphate + H2O <=> 2,5-Diamino-6-(5'-triphosphoryl-3',4'-trihydroxy-2'-oxopentyl)-amino-4-oxopyrimidine (R04639, EC 3.5.4.16). Catalysed by GTP cyclohydrolase IA: ambt_19735.
Step 5: 7,8-Dihydroneopterin 3'-triphosphate => Dihydroneopterin phosphate. 7,8-Dihydroneopterin 3'-triphosphate + H2O <=> Dihydroneopterin phosphate + Diphosphate (R04638, EC 3.6.1.67). Catalysed by dihydroneopterin triphosphate diphosphatase: ambt_12130.
Step 6: Dihydroneopterin phosphate => 7,8-Dihydroneopterin. Reaction R04621. No gene is listed for this step.
- Alternative to steps 5-6: 7,8-Dihydroneopterin 3'-triphosphate => 7,8-Dihydroneopterin. 7,8-Dihydroneopterin 3'-triphosphate + 3 H2O <=> 7,8-Dihydroneopterin + 3 Orthophosphate (R04620, EC 3.1.3.1). Catalysed by alkaline phosphatase: ambt_03735, ambt_05175, ambt_05180; alkaline phosphatase D: ambt_19150.
Step 7: 7,8-Dihydroneopterin => 6-(Hydroxymethyl)-7,8-dihydropterin. 7,8-Dihydroneopterin <=> Glycolaldehyde + 6-(Hydroxymethyl)-7,8-dihydropterin (R03504, EC 4.1.2.25). Catalysed by 7,8-dihydroneopterin aldolase/epimerase/oxygenase: ambt_14980.
Step 8: 6-(Hydroxymethyl)-7,8-dihydropterin => 6-Hydroxymethyl-7,8-dihydropterin diphosphate. ATP + 6-(Hydroxymethyl)-7,8-dihydropterin <=> AMP + 6-Hydroxymethyl-7,8-dihydropterin diphosphate (R03503, EC 2.7.6.3). Catalysed by 2-amino-4-hydroxy-6-hydroxymethyldihydropteridine diphosphokinase: ambt_14975, ambt_19500.
Step 9: From the product of step 7: 6-(Hydroxymethyl)-7,8-dihydropterin => Dihydropteroate. 6-(Hydroxymethyl)-7,8-dihydropterin + 4-Aminobenzoate <=> Dihydropteroate + H2O (R03066, EC 2.5.1.15). Catalysed by dihydropteroate synthase: ambt_09485.
Step 10: From the product of step 8: 6-Hydroxymethyl-7,8-dihydropterin diphosphate => Dihydropteroate. 6-Hydroxymethyl-7,8-dihydropterin diphosphate + 4-Aminobenzoate <=> Diphosphate + Dihydropteroate (R03067, EC 2.5.1.15). Catalysed by dihydropteroate synthase: ambt_09485.
Step 11: Dihydropteroate => Dihydrofolate. ATP + Dihydropteroate + L-Glutamate <=> ADP + Orthophosphate + Dihydrofolate (R02237, EC 6.3.2.12, 6.3.2.17). Catalysed by dihydrofolate synthase / folylpolyglutamate synthase: ambt_05070.
Step 12: Dihydrofolate <=> Tetrahydrofolate. Tetrahydrofolate + NAD+ <=> Dihydrofolate + NADH + H+ (R00936, EC 1.5.1.3). Catalysed by dihydrofolate reductase: ambt_15520. Alternatively: Tetrahydrofolate + NADP+ <=> Dihydrofolate + NADPH + H+ (R00939, EC 1.5.1.3). Catalysed by dihydrofolate reductase: ambt_15520.

Siroheme biosynthesis, glutamyl-tRNA => siroheme (module M00846, complete in this genome)
Step 1: L-Glutamyl-tRNA(Glu) => (S)-4-Amino-5-oxopentanoate. Reaction R04109 (ambt_11165), as in step 2 of module M00121.
Step 2: (S)-4-Amino-5-oxopentanoate => 5-Aminolevulinate. Reaction R02272 (ambt_16305), as in step 3 of module M00121.
Step 3: 5-Aminolevulinate => Porphobilinogen. Reaction R00036 (ambt_15885), as in step 4 of module M00121.
Step 4: Porphobilinogen => Hydroxymethylbilane. Reaction R00084 (hemC), as in step 5 of module M00121.
Step 5: Hydroxymethylbilane => Uroporphyrinogen III. Reaction R03165 (ambt_18340), as in step 6 of module M00121.
Step 6: Uroporphyrinogen III => Precorrin 2. 2 S-Adenosyl-L-methionine + Uroporphyrinogen III <=> 2 S-Adenosyl-L-homocysteine + Precorrin 2 (R03194, EC 2.1.1.107). Catalysed by uroporphyrin-III C-methyltransferase / precorrin-2 dehydrogenase / sirohydrochlorin ferrochelatase: ambt_15335; uroporphyrin-III C-methyltransferase: ambt_06125, ambt_15160; uroporphyrin-III C-methyltransferase: ambt_18345.
Step 7: Precorrin 2 => Sirohydrochlorin. Precorrin 2 + NAD+ <=> Sirohydrochlorin + NADH + H+ (R03947, EC 1.3.1.76). Catalysed by uroporphyrin-III C-methyltransferase / precorrin-2 dehydrogenase / sirohydrochlorin ferrochelatase: ambt_15335.
Step 8: Sirohydrochlorin => Siroheme. Siroheme + 2 H+ <=> Fe2+ + Sirohydrochlorin (R02864, EC 4.99.1.4). Catalysed by uroporphyrin-III C-methyltransferase / precorrin-2 dehydrogenase / sirohydrochlorin ferrochelatase: ambt_15335.

Pyridoxal phosphate biosynthesis, erythrose-4P => pyridoxal-P (module M00124, complete in this genome)
Step 1: D-Erythrose 4-phosphate <=> 4-Phospho-D-erythronate. D-Erythrose 4-phosphate + NAD+ + H2O <=> 4-Phospho-D-erythronate + NADH + H+ (R01825, EC 1.2.1.72). Catalysed by D-erythrose 4-phosphate dehydrogenase: ambt_14395.
Step 2: 4-Phospho-D-erythronate <=> 2-Oxo-3-hydroxy-4-phosphobutanoate. 4-Phospho-D-erythronate + NAD+ <=> 2-Oxo-3-hydroxy-4-phosphobutanoate + NADH + H+ (R04210, EC 1.1.1.290). Catalysed by erythronate-4-phosphate dehydrogenase: ambt_05045.
Step 3: 2-Oxo-3-hydroxy-4-phosphobutanoate <=> O-Phospho-4-hydroxy-L-threonine. O-Phospho-4-hydroxy-L-threonine + 2-Oxoglutarate <=> 2-Oxo-3-hydroxy-4-phosphobutanoate + L-Glutamate (R05085, EC 2.6.1.52). Catalysed by phosphoserine aminotransferase: ambt_08525.
Step 4: O-Phospho-4-hydroxy-L-threonine => 2-Amino-3-oxo-4-phosphonooxybutyrate. O-Phospho-4-hydroxy-L-threonine + NAD+ <=> 2-Amino-3-oxo-4-phosphonooxybutyrate + NADH + H+ (R05681, EC 1.1.1.262). Catalysed by 4-hydroxythreonine-4-phosphate dehydrogenase: ambt_14795.
Step 5: 2-Amino-3-oxo-4-phosphonooxybutyrate => 3-Amino-2-oxopropyl phosphate. 2-Amino-3-oxo-4-phosphonooxybutyrate <=> 3-Amino-2-oxopropyl phosphate + CO2 (R07406, EC 1.1.1.262). Catalysed by 4-hydroxythreonine-4-phosphate dehydrogenase: ambt_14795.
Step 6: 3-Amino-2-oxopropyl phosphate => Pyridoxine phosphate. 3-Amino-2-oxopropyl phosphate + 1-Deoxy-D-xylulose 5-phosphate <=> Pyridoxine phosphate + Orthophosphate + 2 H2O (R05838, EC 2.6.99.2). Catalysed by pyridoxine 5-phosphate synthase: ambt_14750.
Step 7: Pyridoxine phosphate => Pyridoxal phosphate. Pyridoxine phosphate + Oxygen <=> Hydrogen peroxide + Pyridoxal phosphate (R00278, EC 1.4.3.5). Catalysed by pyridoxamine 5'-phosphate oxidase: ambt_04300, ambt_09945.

Pyrimidine ribonucleotide biosynthesis, UMP => UDP/UTP,CDP/CTP (module M00052, complete in this genome)
Step 1: UMP <=> UDP. ATP + UMP <=> ADP + UDP (R00158, EC 2.7.4.22). Catalysed by uridylate kinase: pyrH (ambt_13695).
Step 2: UDP <=> UTP. ATP + UDP <=> ADP + UTP (R00156, EC 2.7.4.6). Catalysed by nucleoside-diphosphate kinase: ambt_03950.
Step 3: UTP => CTP. ATP + UTP + Ammonia <=> ADP + Orthophosphate + CTP (R00571, EC 6.3.4.2). Catalysed by CTP synthase: pyrG (ambt_13975). Alternatively: ATP + UTP + L-Glutamine + H2O <=> ADP + Orthophosphate + CTP + L-Glutamate (R00573, EC 6.3.4.2). Catalysed by CTP synthase: pyrG.
Step 4: CTP <=> CDP. ATP + CDP <=> ADP + CTP (R00570, EC 2.7.4.6). Catalysed by nucleoside-diphosphate kinase: ambt_03950.

NAD biosynthesis, aspartate => quinolinate => NAD (module M00115, complete in this genome)
Step 1: L-Aspartate => Iminoaspartate. L-Aspartate + Oxygen <=> Iminoaspartate + Hydrogen peroxide (R00481, EC 1.4.3.16). Catalysed by L-aspartate oxidase: ambt_04250.
Step 2: Iminoaspartate => Quinolinate. Quinolinate + 2 H2O + Orthophosphate <=> Iminoaspartate + Glycerone phosphate (R04292, EC 2.5.1.72). Catalysed by quinolinate synthase: ambt_12070.
Step 3: Quinolinate => Nicotinate D-ribonucleotide. Nicotinate D-ribonucleotide + Diphosphate + CO2 <=> Quinolinate + 5-Phospho-alpha-D-ribose 1-diphosphate (R03348, EC 2.4.2.19). Catalysed by nicotinate-nucleotide pyrophosphorylase (carboxylating): ambt_02290.
Step 4: Nicotinate D-ribonucleotide => Deamino-NAD+. ATP + Nicotinate D-ribonucleotide <=> Diphosphate + Deamino-NAD+ (R03005, EC 2.7.7.18). Catalysed by nicotinate-nucleotide adenylyltransferase: ambt_09530.
Step 5: Deamino-NAD+ => NAD+. ATP + Deamino-NAD+ + Ammonia <=> AMP + Diphosphate + NAD+ (R00189, EC 6.3.1.5). Catalysed by NAD+ synthase: nadE (ambt_04215).

Coenzyme A biosynthesis, pantothenate => CoA (module M00120, complete in this genome)
Step 1: Pantothenate => D-4'-Phosphopantothenate. ATP + Pantothenate <=> ADP + D-4'-Phosphopantothenate (R03018, EC 2.7.1.33). Catalysed by type III pantothenate kinase: ambt_00195.
Step 2: D-4'-Phosphopantothenate => (R)-4'-Phosphopantothenoyl-L-cysteine. CTP + D-4'-Phosphopantothenate + L-Cysteine <=> CMP + Diphosphate + (R)-4'-Phosphopantothenoyl-L-cysteine (R04231, EC 6.3.2.5). Catalysed by phosphopantothenoylcysteine decarboxylase / phosphopantothenate---cysteine ligase: ambt_18760.
Step 3: (R)-4'-Phosphopantothenoyl-L-cysteine => Pantetheine 4'-phosphate. (R)-4'-Phosphopantothenoyl-L-cysteine <=> Pantetheine 4'-phosphate + CO2 (R03269, EC 4.1.1.36). Catalysed by phosphopantothenoylcysteine decarboxylase / phosphopantothenate---cysteine ligase: ambt_18760.
Step 4: Pantetheine 4'-phosphate => Dephospho-CoA. ATP + Pantetheine 4'-phosphate <=> Diphosphate + Dephospho-CoA (R03035, EC 2.7.7.3). Catalysed by pantetheine-phosphate adenylyltransferase: coaD (ambt_18700).
Step 5: Dephospho-CoA => CoA. ATP + Dephospho-CoA <=> ADP + CoA (R00130, EC 2.7.1.24). Catalysed by dephospho-CoA kinase: coaE (ambt_02270).

Biotin biosynthesis, pimeloyl-ACP/CoA => biotin (module M00123, complete in this genome)
Step 1: Pimeloyl-[acyl-carrier protein] => 8-Amino-7-oxononanoate. Pimeloyl-[acyl-carrier protein] + L-Alanine <=> 8-Amino-7-oxononanoate + Acyl-carrier protein + CO2 (R10124, EC 2.3.1.47). Catalysed by 8-amino-7-oxononanoate synthase: ambt_11830.
Step 2: New starting compound: Pimeloyl-CoA => 8-Amino-7-oxononanoate. Pimeloyl-CoA + L-Alanine <=> 8-Amino-7-oxononanoate + CoA + CO2 (R03210, EC 2.3.1.47). Catalysed by 8-amino-7-oxononanoate synthase: ambt_11830.
Step 3: 8-Amino-7-oxononanoate => 7,8-Diaminononanoate. S-Adenosyl-L-methionine + 8-Amino-7-oxononanoate <=> S-Adenosyl-4-methylthio-2-oxobutanoate + 7,8-Diaminononanoate (R03231, EC 2.6.1.62). Catalysed by adenosylmethionine---8-amino-7-oxononanoate aminotransferase: ambt_11840.
Step 4: 7,8-Diaminononanoate => Dethiobiotin. ATP + 7,8-Diaminononanoate + CO2 <=> ADP + Orthophosphate + Dethiobiotin (R03182, EC 6.3.3.3). Catalysed by dethiobiotin synthetase: ambt_11820.
Step 5: Dethiobiotin => Biotin. Dethiobiotin + Sulfur donor + 2 S-Adenosyl-L-methionine + 2 e- + 2 H+ <=> Biotin + 2 L-Methionine + 2 5'-Deoxyadenosine (R01078, EC 2.8.1.6). Catalysed by biotin synthase: ambt_11835.

Molybdenum cofactor biosynthesis, GTP => molybdenum cofactor (module M00880, complete in this genome)
Step 1: GTP => (8S)-3',8-Cyclo-7,8-dihydroguanosine 5'-triphosphate. GTP + S-Adenosyl-L-methionine + Reduced acceptor <=> (8S)-3',8-Cyclo-7,8-dihydroguanosine 5'-triphosphate + 5'-Deoxyadenosine + L-Methionine + Acceptor (R09394, EC 4.1.99.22). Catalysed by GTP 3',8-cyclase: ambt_11775.
Step 2: (8S)-3',8-Cyclo-7,8-dihydroguanosine 5'-triphosphate => Precursor Z. (8S)-3',8-Cyclo-7,8-dihydroguanosine 5'-triphosphate + H2O <=> Precursor Z + Diphosphate (R11372, EC 4.6.1.17). Catalysed by cyclic pyranopterin monophosphate synthase: ambt_06475.
Step 3: Precursor Z => Molybdopterin. Precursor Z + 2 Thiocarboxy-[sulfur-carrier protein] <=> Molybdopterin + 2 Sulfur-carrier protein (R09395, EC 2.8.1.12). Catalysed by molybdopterin synthase catalytic subunit: ambt_06485.
Step 4: Molybdopterin => Adenylated molybdopterin. ATP + Molybdopterin <=> Diphosphate + Adenylated molybdopterin (R09726, EC 2.7.7.75). Catalysed by molybdopterin adenylyltransferase: ambt_06470.
Step 5: Adenylated molybdopterin => Molybdoenzyme molybdenum cofactor. Adenylated molybdopterin + Molybdate <=> Molybdoenzyme molybdenum cofactor + AMP + H2O (R09735, EC 2.10.1.1). Catalysed by molybdopterin molybdotransferase: ambt_08970.

Adenine ribonucleotide biosynthesis, IMP => ADP,ATP (module M00049, complete in this genome)
Step 1: IMP => N6-(1,2-Dicarboxyethyl)-AMP. GTP + IMP + L-Aspartate <=> GDP + Orthophosphate + N6-(1,2-Dicarboxyethyl)-AMP (R01135, EC 6.3.4.4). Catalysed by adenylosuccinate synthase: ambt_15800.
Step 2: N6-(1,2-Dicarboxyethyl)-AMP => AMP. N6-(1,2-Dicarboxyethyl)-AMP <=> Fumarate + AMP (R01083, EC 4.3.2.2). Catalysed by adenylosuccinate lyase: ambt_09690.
Step 3: AMP => ADP. ATP + AMP <=> 2 ADP (R00127, EC 2.7.4.3). Catalysed by adenylate kinase: adk (ambt_04590).
Step 4: ADP => ATP. ATP + NDP <=> ADP + Nucleoside triphosphate (R00331, EC 2.7.4.6). Catalysed by nucleoside-diphosphate kinase: ambt_03950.
